Shen2019 (dwgoblue/SCOOTI): Salvage Pathway
Organism: Homo sapiens
3 reactions and 2 genes.

1. adenine phosphoribosyltransferase (ADPT), EC 2.4.2.7, 2.4.2.8
   Adenine + 5-Phospho-alpha-D-ribose 1-diphosphate => AMP + Diphosphate  (cytosol)
   Genes: APRT

2. guanine phosphoribosyltransferase (GUAPRT), EC 2.4.2.22, 2.4.2.7, 2.4.2.8
   Guanine + 5-Phospho-alpha-D-ribose 1-diphosphate => GMP + Diphosphate  (cytosol)
   Genes: HPRT1

3. hypoxanthine phosphoribosyltransferase (Hypoxanthine) (HXPRT), EC 2.4.2.8
   Hypoxanthine + 5-Phospho-alpha-D-ribose 1-diphosphate => IMP + Diphosphate  (cytosol)
   Genes: HPRT1